Phenylalanine, tyrosine and tryptophan biosynthesis in Lentilactobacillus kisonensis F0435
Subsystem of Lactobacillus kisonensis F0435 (Tjmoutinho/Lactobacillus), a genome-scale metabolic model of Lentilactobacillus kisonensis F0435. It holds 13 reactions and 14 genes.
The model file names no subsystems; reactions are grouped by the subsystem or pathway that their identifiers have in BiGG, VMH, KEGG or MetaCyc, so a group may be only a fragment of its pathway.

1. Shikimate:NADP+ 3-oxidoreductase (rxn01740_c), EC 1.1.1.25, 1.1.1.282
   NADP + Shikimate ⇌ NADPH + H+ + 3-Dehydroshikimate  (cytosol)
   Genes: 797516_._3_._peg_._1140

2. 5-O-(1-Carboxyvinyl)-3-phosphoshikimate phosphate-lyase (chorismate-forming) (rxn01255_c), EC 4.2.3.5
   5-O--1-Carboxyvinyl-3-phosphoshikimate → Phosphate + Chorismate  (cytosol)
   Genes: 797516_._3_._peg_._1145

3. Chorismate pyruvate-lyase (amino-accepting) (rxn00727_c), EC 4.1.3.27
   L-Glutamine + Chorismate → Pyruvate + L-Glutamate + H+ + Anthranilate  (cytosol)
   Genes: 797516_._3_._peg_._1087

4. N-(5-Phospho-D-ribosyl)anthranilate:pyrophosphate phosphoribosyl-transferase (rxn00791_c), EC 2.4.2.18
   Anthranilate + PRPP → PPi + H+ + N-5-phosphoribosyl-anthranilate  (cytosol)
   Genes: 797516_._3_._peg_._2088

5. N-(5-Phospho-beta-D-ribosyl)anthranilate ketol-isomerase (rxn02508_c), EC 5.3.1.24
   N-5-phosphoribosyl-anthranilate ⇌ 1-(2-carboxyphenylamino)-1-deoxyribulose 5-phosphate  (cytosol)
   Genes: 797516_._3_._peg_._2086

6. 1-(2-Carboxyphenylamino)-1-deoxy-D-ribulose-5-phosphate carboxy-lyase(cyclizing) (rxn02507_c), EC 4.1.1.48
   H+ + 1-(2-carboxyphenylamino)-1-deoxyribulose 5-phosphate → H2O + CO2 + Indoleglycerol phosphate  (cytosol)
   Genes: 797516_._3_._peg_._2087

7. (1S,2R)-1-C-(indol-3-yl)glycerol 3-phosphate D-glyceraldehyde-3-phosphate-lyase (rxn01682_c), EC 4.1.2.8, 4.2.1.20
   Indoleglycerol phosphate ⇌ Glyceraldehyde3-phosphate + indol  (cytosol)
   Genes: ((797516_._3_._peg_._2084 or 797516_._3_._peg_._2085) and 797516_._3_._peg_._2083) or 797516_._3_._peg_._2685

8. L-serine hydro-lyase (adding indole; L-tryptophan-forming) (rxn00474_c), EC 4.2.1.122, 4.2.1.20
   L-Serine + indol → H2O + L-Tryptophan  (cytosol)
   Genes: ((797516_._3_._peg_._2084 or 797516_._3_._peg_._2085) and 797516_._3_._peg_._2083) or 797516_._3_._peg_._2685

9. chorismate pyruvate-lyase (amino-accepting; anthranilate-forming) (rxn00726_c), EC 4.1.3.27
   NH3 + Chorismate → H2O + Pyruvate + H+ + Anthranilate  (cytosol)
   Genes: 797516_._3_._peg_._1087

10. L-arogenate:2-oxoglutarate aminotransferase (rxn01270_c), EC 2.6.1.57, 2.6.1.78
   Oxaloacetate + Pretyrosine ⇌ L-Aspartate + Prephenate  (cytosol)
   Genes: 797516_._3_._peg_._888

11. Phosphoenolpyruvate:D-erythrose-4-phosphate C-(1-carboxyvinyl)transferase (phosphate hydrolysing, 2-carboxy-2-oxoethyl-forming) (rxn01332_c), EC 2.5.1.54, 4.1.2.15
   H2O + Phosphoenolpyruvate + D-Erythrose4-phosphate → Phosphate + DAHP  (cytosol)
   Genes: 797516_._3_._peg_._1088

12. 2-Dehydro-3-deoxy-D-arabino-heptonate 7-phosphate phosphate-lyase (cyclyzing) (rxn02212_c), EC 4.2.3.4
   DAHP → Phosphate + 5-Dehydroquinate  (cytosol)
   Genes: 797516_._3_._peg_._1089

13. 3-Dehydroquinate hydro-lyase (rxn02213_c), EC 4.2.1.10
   5-Dehydroquinate → H2O + 3-Dehydroshikimate  (cytosol)
   Genes: 797516_._3_._peg_._1149